Fructose and mannose metabolism in Enterococcus faecium 504
Subsystem of Enterococcus faecium 504 (maitevs/proyecto_redes), a genome-scale metabolic model of Enterococcus faecium 504. It holds 12 reactions and 23 genes.
The model file names no subsystems; reactions are grouped by the subsystem or pathway that their identifiers have in BiGG, VMH, KEGG or MetaCyc, so a group may be only a fragment of its pathway.

reaction | equation | compartment | EC | gene rule | PMID
FK: Fucokinase | ATP-energy + L-fucose → ADP + L-Fucose 1-phosphate + H+ | cytosol | 2.7.1.52 | HMPREF1347_RS13335 or HMPREF1347_RS13720 or WP_025478323.1 or HMPREF1347_RS15090 or WP_002297537.1 | -
KHK: Ketohexokinase | ATP-energy + D-Fructose → ADP + D-Fructose 1-phosphate + H+ | cytosol | 2.7.1.3 | HMPREF1347_RS10685 | -
FBA2: D-Fructose 1-Phosphate D-Glyceraldehyde-3-Phosphate-Lyase | D-Fructose 1-phosphate ⇌ Dihydroxyacetone phosphate + D-Glyceraldehyde | cytosol | 4.1.2.13 | HMPREF1347_RS07150 or HMPREF1347_RS04570 | -
TRIOK: Triokinase | ATP-energy + D-Glyceraldehyde → ADP + Glyceraldehyde 3-phosphate + H+ | cytosol | 2.7.1.28 | HMPREF1347_RS09195 or E6A31_RS02790 [WP_002289891.1] or HMPREF1347_RS07675 | -
r0191: UTP:D-Fructose-6-Phosphate 1-Phosphotransferase | D-Fructose 6-phosphate + UTP → D-Fructose 1,6-bisphosphate + H+ + UDP | cytosol | - | E6A31_RS02690 [WP_002293834.1] or HMPREF1347_RS12205 or HMPREF1347_RS07775 or HMPREF1347_RS07445 | -
ADP1P: ADP:D-fructose-6-phosphate 1-phosphotransferase | ADP + D-Fructose 6-phosphate ⇌ AMP + D-Fructose 1,6-bisphosphate + H+ | cytosol | - | HMPREF1347_RS07500 or WP_002376173.1 | -
ITPF6PT: ITP:D-fructose-6-phosphate 1-phosphotransferase | D-Fructose 6-phosphate + ITP(3-) ⇌ D-Fructose 1,6-bisphosphate + H+ + IDP(3-) | cytosol | - | HMPREF1347_RS07445 or HMPREF1347_RS12205 or HMPREF1347_RS07775 or E6A31_RS02690 [WP_002293834.1] | -
F6PE4PL: D-Fructose-6-phosphate D-erythrose-4-phosphate-lyase | D-Fructose 6-phosphate + phosphate → Acetyl phosphate + D-Erythrose 4-phosphate + H2O | cytosol | - | HMPREF1347_RS15945 | -
ETLPT: ATP:erythritol 4-phosphotransferase | ATP-energy + Erythritol ⇌ ADP + D-Erythritol 4-phosphate + H+ | cytosol | - | WP_002294668.1 or HMPREF1347_RS07225 | -
SCALDOR: Salicylaldehyde:NAD+ oxidoreductase | H2O + NAD+ + Salicylaldehyde ⇌ 2 H+ + NADH + Salicylic acid, o-Hydroxybenzoic acid | cytosol | - | E6A31_RS02070 [WP_002286873.1] or HMPREF1347_RS15485 | -
r0612: UTP:D-Tagatose 6-phosphate 1-phosphotransferase | D-Tagatose 6-phosphate + UTP ⇌ H+ + D-Tagatose 1,6-biphosphate + UDP | cytosol | - | HMPREF1347_RS07775 or HMPREF1347_RS12205 or E6A31_RS02690 [WP_002293834.1] or HMPREF1347_RS07445 | -
MNLOR: Mannitol:NAD+ 1-oxidoreductase | D-Mannitol + NAD+ ⇌ H+ + D-Mannose + NADH | cytosol | - | WP_002376620.1 | -

Genes: HMPREF1347_RS13335, HMPREF1347_RS13720, WP_025478323.1, HMPREF1347_RS15090, WP_002297537.1, HMPREF1347_RS10685, HMPREF1347_RS09195, E6A31_RS02790, HMPREF1347_RS07675, E6A31_RS02690, HMPREF1347_RS12205, HMPREF1347_RS07775, HMPREF1347_RS07445, HMPREF1347_RS15945, HMPREF1347_RS07150, HMPREF1347_RS04570, HMPREF1347_RS07500, WP_002376173.1, WP_002294668.1, HMPREF1347_RS07225, E6A31_RS02070, HMPREF1347_RS15485, WP_002376620.1